iCre1355_hetero (FarukEfe/McMasterU-iGEM-2025-Modelling): TCA cycle;CO2 fixation
Organism: Chlamydomonas reinhardtii
5 reactions and 6 genes.

1. Aconitate hydratase, mitochondrial, EC 4.2.1.3
   Citrate ⇌ Isocitrate  (mitochondria)
   Genes: Cre01.g042750.t1.2

2. fumarate hydratase, EC 4.2.1.2
   Fumarate + H2O ⇌ L-Malate  (mitochondria)
   Genes: Cre01.g020223.t1.1 or Cre06.g254400.t1.1

3. isocitrate dehydrogenase (NADP)
   Isocitrate + Nicotinamide adenine dinucleotide phosphate ⇌ 2-Oxoglutarate + CO2 + Nicotinamide adenine dinucleotide phosphate - reduced  (cytosol)
   Genes: Cre04.g214500.t1.1

4. Isocitrate dehydrogenase (NADP+), reversible, EC 1.1.1.42
   Isocitrate + Nicotinamide adenine dinucleotide phosphate ⇌ 2-Oxoglutarate + CO2 + Nicotinamide adenine dinucleotide phosphate - reduced  (chloroplast)

5. succinyl-CoA ligase (ADP-forming), EC 6.2.1.5
   ATP + Coenzyme A + Succinate + H+ ⇌ ADP + Phosphate + Succinyl-CoA  (mitochondria)
   Genes: Cre17.g703700.t1.1 and Cre03.g193850.t1.2

Genes: Cre01.g042750.t1.2, Cre01.g020223.t1.1, Cre06.g254400.t1.1, Cre04.g214500.t1.1, Cre17.g703700.t1.1, Cre03.g193850.t1.2